Bile acid metabolism in Escherichia coli O104 H4 str Ec11 9941
Subsystem of AGORA2 Escherichia coli O104 H4 str Ec11 9941, a genome-scale metabolic model of Escherichia coli O104 H4 str Ec11 9941, version 2.01. It holds 6 reactions and 2 genes.

- Cholate + NAD+ ⇌ 3alpha,12alpha-Dihydroxy-7-oxo-5beta-cholanate + H+ + NADH in the cytosol. 7-alpha-hydroxysteroid dehydrogenase, no gene assigned.
- Cholate [periplasm] + NAD+ [cytosol] ⇌ 3alpha,12alpha-Dihydroxy-7-oxo-5beta-cholanate [periplasm] + H+ [cytosol] + NADH [cytosol]. 7-alpha hydroxysteroid dehydrogenase, NAD+ dependent, cholate specific, periplasmatic, no gene assigned.
- chenodeoxycholate [periplasm] + NAD+ [cytosol] ⇌ 7-Dehydrochenodeoxycholate [periplasm] + H+ [cytosol] + NADH [cytosol]. 7-alpha hydroxysteroid dehydrogenase, NAD+ dependent, chenodeoxycholate specific, periplasmatic, no gene assigned.
- Glycodeoxycholic Acid + H2O → deoxycholic acid + Glycine + H+ in the periplasm. Glycodeoxycholate hydrolysis by bile salt hydrolase (EC 3.5.1.24), periplasmatic, no gene assigned.
- 3alpha,7alpha,12alpha,24-Tetrahydroxy-5beta-cholestanoyl-CoA + NAD+ ⇌ 3alpha,7alpha,12alpha-trihydroxy-24-oxo-5beta-cholestan-26-oyl-CoA(4-) + H+ + NADH in the cytosol. rxn03289, encoded by AK817_RS11445 or AK817_RS02840.
- H2O + Taurodeoxycholic acid → deoxycholic acid + Taurine in the periplasm. Taurodeoxycholate hydrolysis by bile salt hydrolase (EC 3.5.1.24), periplasmatic, no gene assigned.

Genes: AK817_RS11445, AK817_RS02840